# Porphyrin metabolism - Stenotrophomonas sp. Pemsol
KEGG pathway steo00860
Organism: Stenotrophomonas sp. Pemsol (Prokaryotes > Bacteria > other Gammaproteobacteria > Stenotrophomonas)
The steps and any description are KEGG's general ones. This genome's genes are matched to them by orthology.
Only part of this genome's gene assignments is listed here.
Class: Metabolism > Metabolism of cofactors and vitamins

Porphyrins are a group of chemical compounds with the backbone ring structure consisting of four linked pyrrole units. Metal complexes of porphyrins, as well as those of corrinoids with the one-carbon shorter ring structure, play important biological roles. They include iron-containing heme, magnesium-containing chlorophyll, nickel-containing coenzyme F430 and cobalt-containing cobamide (such as vitamin B12 coenzyme) as shown in this map.

## Heme biosynthesis, plants and bacteria, glutamate => heme (module M00121, complete in this genome)
1) L-Glutamate => L-Glutamyl-tRNA(Glu). tRNA(Glu) + L-Glutamate + ATP <=> L-Glutamyl-tRNA(Glu) + Diphosphate + AMP (R05578, EC 6.1.1.17). Catalysed by glutamyl-tRNA synthetase: PEM_04535.
2) L-Glutamyl-tRNA(Glu) => (S)-4-Amino-5-oxopentanoate. L-Glutamyl-tRNA(Glu) + NADPH + H+ <=> (S)-4-Amino-5-oxopentanoate + tRNA(Glu) + NADP+ (R04109, EC 1.2.1.70). Catalysed by glutamyl-tRNA reductase: PEM_02145.
3) (S)-4-Amino-5-oxopentanoate => 5-Aminolevulinate. 5-Aminolevulinate <=> (S)-4-Amino-5-oxopentanoate (R02272, EC 5.4.3.8). Catalysed by glutamate-1-semialdehyde 2,1-aminomutase: hemL (PEM_14020).
4) 5-Aminolevulinate => Porphobilinogen. 2 5-Aminolevulinate <=> Porphobilinogen + 2 H2O (R00036, EC 4.2.1.24). Catalysed by porphobilinogen synthase: PEM_17465.
5) Porphobilinogen => Hydroxymethylbilane. 4 Porphobilinogen + H2O <=> Hydroxymethylbilane + 4 Ammonia (R00084, EC 2.5.1.61). Catalysed by hydroxymethylbilane synthase: PEM_15215.
6) Hydroxymethylbilane => Uroporphyrinogen III. Hydroxymethylbilane <=> Uroporphyrinogen III + H2O (R03165, EC 4.2.1.75). Catalysed by uroporphyrinogen-III synthase: PEM_19175.
7) Uroporphyrinogen III => Coproporphyrinogen III. Uroporphyrinogen III <=> Coproporphyrinogen III + 4 CO2 (R03197, EC 4.1.1.37). Catalysed by uroporphyrinogen decarboxylase: PEM_12630.
8) Coproporphyrinogen III => Protoporphyrinogen IX. Coproporphyrinogen III + Oxygen <=> Protoporphyrinogen IX + 2 CO2 + 2 H2O (R03220, EC 1.3.3.3). Catalysed by coproporphyrinogen III oxidase: PEM_17840. Alternatively: Coproporphyrinogen III + 2 S-Adenosyl-L-methionine <=> Protoporphyrinogen IX + 2 CO2 + 2 L-Methionine + 2 5'-Deoxyadenosine (R06895, EC 1.3.98.3). Catalysed by oxygen-independent coproporphyrinogen III oxidase: hemN (PEM_05645), PEM_09560.
9) Protoporphyrinogen IX => Protoporphyrin. Protoporphyrinogen IX + 3 Acceptor <=> Protoporphyrin + 3 Reduced acceptor (R12605, EC 1.3.99.-). Catalysed by protoporphyrinogen IX oxidase: PEM_04750.
10) Protoporphyrin => Heme. Protoporphyrin + Fe2+ <=> Heme + 2 H+ (R00310, EC 4.98.1.1). Catalysed by protoporphyrin/coproporphyrin ferrochelatase: PEM_18130.

## Further reactions
Uroporphyrinogen III => Precorrin 2. 2 S-Adenosyl-L-methionine + Uroporphyrinogen III <=> 2 S-Adenosyl-L-homocysteine + Precorrin 2 (R03194, EC 2.1.1.107). Catalysed by uroporphyrin-III C-methyltransferase: PEM_19170.
Cob(II)yrinate a,c diamide => Adenosyl cobyrinate a,c diamide. 2 ATP + 2 Cob(II)yrinate a,c diamide + [Reduced NADPH---hemoprotein reductase] <=> 2 Triphosphate + 2 Adenosyl cobyrinate a,c diamide + [Oxidized NADPH---hemoprotein reductase] (R12184, EC 2.5.1.17). Catalysed by cob(I)alamin adenosyltransferase: PEM_01925.
N1-(5-Phospho-alpha-D-ribosyl)-5,6-dimethylbenzimidazole => alpha-Ribazole. N1-(5-Phospho-alpha-D-ribosyl)-5,6-dimethylbenzimidazole + H2O <=> alpha-Ribazole + Orthophosphate (R04594, EC 3.1.3.73). Catalysed by alpha-ribazole phosphatase: PEM_00850.
Coproporphyrin III => Fe-coproporphyrin III. Fe-coproporphyrin III + 2 H+ <=> Coproporphyrin III + Fe2+ (R11329, EC 4.99.1.9). Catalysed by protoporphyrin/coproporphyrin ferrochelatase: PEM_18130.
Cob(I)yrinate a,c diamide => Adenosyl cobyrinate a,c diamide. Cob(I)yrinate a,c diamide + ATP <=> Adenosyl cobyrinate a,c diamide + Triphosphate (R05220, EC 2.5.1.17). Catalysed by cob(I)alamin adenosyltransferase: PEM_01925.
Uroporphyrinogen I => Coproporphyrinogen I. Uroporphyrinogen I <=> Coproporphyrinogen I + 4 CO2 (R04972, EC 4.1.1.37). Catalysed by uroporphyrinogen decarboxylase: PEM_12630.
Fe2+ => Fe3+. Oxygen + 4 Fe2+ + 4 H+ <=> 4 Fe3+ + 2 H2O (R00078, EC 1.16.3.1). Catalysed by bacterioferritin: bfr (PEM_04920), PEM_12540, bfr (PEM_16640).
Heme => Heme O. Heme + H2O + trans,trans-Farnesyl diphosphate <=> Heme O + Diphosphate (R07411, EC 2.5.1.141). Catalysed by heme o synthase: PEM_00130.
Heme O => Heme A. Heme O + H2O + 2 Acceptor <=> Heme A + 2 Reduced acceptor (R07412, EC 1.17.99.9). Catalysed by heme a synthase: PEM_00125.
Cob(I)alamin => Cobamide coenzyme. ATP + Cob(I)alamin <=> Triphosphate + Cobamide coenzyme (R01492, EC 2.5.1.17). Catalysed by cob(I)alamin adenosyltransferase: PEM_01925.
Cobinamide => Adenosyl cobinamide. ATP + Cobinamide <=> Triphosphate + Adenosyl cobinamide (R07268, EC 2.5.1.17). Catalysed by cob(I)alamin adenosyltransferase: PEM_01925.

## Modules complete in this genome
Heme biosynthesis, plants and bacteria, glutamate => heme (M00121)
